Pantothenate and CoA biosynthesis in an organism or community that the file does not name
Subsystem of P3_A10 (Mvgnu/glyclact), a genome-scale metabolic model of an organism or community that the file does not name. It holds 3 reactions and 2 genes.
The model file names no subsystems; reactions are grouped by the subsystem or pathway that their identifiers have in BiGG, VMH, KEGG or MetaCyc, so a group may be only a fragment of its pathway.

reaction | equation | compartment | EC | gene rule | PMID
2DHPFALDL: 2-dehydropantoate formaldehyde-lyase (3-methyl-2-oxobutanoate-forming) | 2-Dehydropantoate <=> 3-Methyl-2-oxobutanoate + Formaldehyde | cytosol | 2.1.2.11, 4.1.2.12 | HBJIPAMK_00434 | -
PBAL: Pantoate---beta-alanine ligase | Beta-Alanine + ATP + (R)-Pantoate => AMP + H+ + (R)-Pantothenate + Diphosphate | cytosol | 6.3.2.1 | HBJIPAMK_00433 | -
PNCDC_1 | H+ + N-Pantothenoylcysteine <=> CO2 + Pantetheine | cytosol | - | - | -

Genes: HBJIPAMK_00434, HBJIPAMK_00433